Cardiolipin Biosynthesis CL(a-13:0/a-25:0/a-17:0/i-18:0) (SMP0045000, PW045904)

Organism: Homo sapiens
Category: Disease

Summary
Cardiolipin (CL) is an important component of the inner mitochondrial membrane where it constitutes about 20% of the total lipid composition. It is essential for the optimal function of numerous enzymes that are involved in mitochondrial energy metabolism. (Wikipedia) Cardiolipin biosynthesis occurs mainly in the mitochondria, but there also exists an alternative synthesis route for CDP-diacylglycerol that takes place in the endoplasmic reticulum. This second route may supplement this pathway. All membrane-localized enzymes are coloured dark green in the image. First, dihydroxyacetone phosphate (or glycerone phosphate) from glycolysis is used by the cytosolic enzyme glycerol-3-phosphate dehydrogenase [NAD(+)] to synthesize sn-glycerol 3-phosphate. Second, the mitochondrial outer membrane enzyme glycerol-3-phosphate acyltransferase esterifies an acyl-group to the sn-1 position of sn-glycerol 3-phosphate to form 1-acyl-sn-glycerol 3-phosphate (lysophosphatidic acid or LPA). Third, the enzyme 1-acyl-sn-glycerol-3-phosphate acyltransferase converts LPA into phosphatidic acid (PA or 1,2-diacyl-sn-glycerol 3-phosphate) by esterifying an acyl-group to the sn-2 position of the glycerol backbone. PA is then transferred to the inner mitochondrial membrane to continue cardiolipin synthesis. Fourth, magnesium-dependent phosphatidate cytidylyltransferase catalyzes the conversion of PA into CDP-diacylglycerol. Fifth, CDP-diacylglycerol--glycerol-3-phosphate 3-phosphatidyltransferase synthesizes phosphatidylglycerophosphate (PGP). Sixth, phosphatidylglycerophosphatase and protein-tyrosine phosphatase dephosphorylates PGP to form phosphatidylglycerol (PG). Last, cardiolipin synthase catalyzes the synthesis of cardiolipin by transferring a phosphatidyl group from a second CDP-diacylglycerol to PG. It requires a divalent metal cation cofactor. Newly synthesized cardiolipins undergo remodeling, a process carried out by the enzyme tafazzin. A mutated tafazzin gene disrupts this post-synthetic remodeling and causes Barth syndrome (BTHS), an X-linked human disease (PMID: 16973164). BTHS patients seem to lack acyl specificity and consequently, many potential cardiolipin species can exist (PMID: 16226238).

Proteins
Phosphatidate cytidylyltransferase 2 (CDS2, O95674); Cardiolipin synthase (CRLS1, Q9UJA2); CDP-diacylglycerol--glycerol-3-phosphate 3-phosphatidyltransferase, mitochondrial (PGS1, Q32NB8); Glycerol-3-phosphate acyltransferase 1, mitochondrial (GPAM, Q9HCL2); Glycerol-3-phosphate dehydrogenase [NAD(+)], cytoplasmic (GPD1, P21695); Phosphatidylglycerophosphatase and protein-tyrosine phosphatase 1 (PTPMT1, Q8WUK0); 1-acyl-sn-glycerol-3-phosphate acyltransferase epsilon (AGPAT5, Q9NUQ2)

Metabolites
Anteisopentacosanoyl-CoA; Anteisotridecanoyl-CoA; CDP-DG(a-13:0/a-25:0); CDP-DG(a-17:0/i-18:0); CL(a-13:0/a-25:0/a-17:0/i-18:0); Coenzyme A; Cytidine monophosphate; Cytidine triphosphate; Dihydroxyacetone phosphate; Glycerol 3-phosphate; Hydrogen Ion; LPA(a-13:0/0:0); NAD; NADH; PA(a-13:0/a-25:0); PG(a-13:0/a-25:0); PGP(a-13:0/a-25:0); Phosphate; Pyrophosphate; Water

Reactions and transport
1. NADH + Dihydroxyacetone phosphate + Hydrogen Ion => NAD + Glycerol 3-phosphate; catalyst: Glycerol-3-phosphate dehydrogenase [NAD(+)], cytoplasmic (GPD1)
2. Anteisotridecanoyl-CoA + Glycerol 3-phosphate => Coenzyme A + LPA(a-13:0/0:0); catalyst: Glycerol-3-phosphate acyltransferase 1, mitochondrial (GPAM)
3. Anteisopentacosanoyl-CoA + LPA(a-13:0/0:0) => Coenzyme A + PA(a-13:0/a-25:0); catalyst: 1-acyl-sn-glycerol-3-phosphate acyltransferase epsilon (AGPAT5)
4. Cytidine triphosphate + PA(a-13:0/a-25:0) => CDP-DG(a-13:0/a-25:0) + Pyrophosphate; catalyst: Phosphatidate cytidylyltransferase 2 (CDS2); EC 2.7.7.41
5. CDP-DG(a-13:0/a-25:0) + Glycerol 3-phosphate => PGP(a-13:0/a-25:0) + Cytidine monophosphate; catalyst: CDP-diacylglycerol--glycerol-3-phosphate 3-phosphatidyltransferase, mitochondrial (PGS1); EC 2.7.8.5
6. PGP(a-13:0/a-25:0) + Water => PG(a-13:0/a-25:0) + Phosphate; catalyst: Phosphatidylglycerophosphatase and protein-tyrosine phosphatase 1 (PTPMT1)
7. CDP-DG(a-17:0/i-18:0) + PG(a-13:0/a-25:0) => Cytidine monophosphate + CL(a-13:0/a-25:0/a-17:0/i-18:0); catalyst: Cardiolipin synthase (CRLS1)

Linked pathways
Glycolysis via Dihydroxyacetone phosphate

References
PMID 16678169, PMID 21173190, PMID 22409430, PMID 18238778, PMID 16460752, PMID 24549054, PMID 7772607, PMID 14702039, PMID 17974005